One subsystem of Bacteroides stercoris ATCC 43183 (cgj-tang/MAMBO_MCMC_run), a genome-scale metabolic model of Bacteroides stercoris ATCC 43183: 3 reactions and 4 genes.
The model file names no subsystems; reactions are grouped by the subsystem or pathway that their identifiers have in BiGG, VMH, KEGG or MetaCyc, so a group may be only a fragment of its pathway.

1. 2 dehydropantoate 2 reductase, EC 1.1.1.169
   2-Dehydropantoate + proton + Nicotinamide adenine dinucleotide phosphate - reduced ⇌ Nicotinamide adenine dinucleotide phosphate + (R)-Pantoate  (cytosol)
   Genes: 0000000.0.peg.2097 or 0000000.0.peg.2780

2. Phosphopantetheine adenylyltransferase (EC 2.7.7.3)
   ATP + proton + Pantetheine 4'-phosphate → Dephospho-CoA + Diphosphate  (cytosol)
   Genes: 0000000.0.peg.1987

3. (R)-4-Phosphopantothenate:L-cysteine ligase EC:6.3.2.5
   D-4'-Phosphopantothenate + CTP + L-cysteine → N-((R)-4-Phosphopantothenoyl)-L-cysteine + CMP + proton + Diphosphate  (cytosol)
   Genes: 0000000.0.peg.860

Genes: 0000000.0.peg.2097, 0000000.0.peg.2780, 0000000.0.peg.1987, 0000000.0.peg.860

Subsystem: COA SYNTHESIS